Alternate Carbon Metabolism in Shewanella oneidensis MR-1
Subsystem of Luo2022 - iLJ1162-genome-scale metabolic network Shewanella oneidensis MR-1 (matthew169169/aivc), a genome-scale metabolic model of Shewanella oneidensis MR-1. It holds 11 reactions and 12 genes.
The model file names no subsystems; reactions are grouped by the subsystem or pathway that their identifiers have in BiGG, VMH, KEGG or MetaCyc, so a group may be only a fragment of its pathway.

- Acetyl-CoA + Maltose => CoA + Acetyl-maltose in the cytosol. Acetyl-CoA:maltose O-acetyltransferase (EC 2.3.1.79), encoded by SO_3152 or SO_1961. KEGG R01556, R06251; MetaNetX MNXR101351.
- Glycolate + Ubiquinone-8 => Glyoxalate + Ubiquinol-8 in the cytosol. Glycolate oxidase, encoded by unknown genes and SO_2643. MetaNetX MNXR100339.
- H2O + Glycerone-phosphate => Phosphate + Glycerone in the cytosol. Glycerone phosphate phosphohydrolase (alkaline optimum) (EC 3.1.3.2), encoded by SO_0830 or SO_2281 or SO_0806. Rhea 51731; KEGG R01010; MetaNetX MNXR95764.
- Glycolate + 2-Demethylmenaquinone 8 => Glyoxalate + 2-Demethylmenaquinol 8 in the cytosol. Glycolate oxidase, encoded by SO_2643 and unknown genes. MetaNetX MNXR100341.
- Maltose + Maltohexaose <=> D-Glucose + Maltoheptaose in the cytosol. Amylomaltase (maltohexaose) (EC 2.4.1.25), encoded by SO_1493. MetaNetX MNXR95803.
- D-Glucose => D-Fructose in the cytosol. D glucose aldose ketose isomerase (EC 5.3.1.5), encoded by SO_3547. Rhea 28549; KEGG R00307; MetaNetX MNXR105254. Closed in the default model.
- Amylose <=> Glycogen in the cytosol. 1,4-alpha-glucan branching enzyme (EC 2.4.1.18), encoded by SO_1494 or SO_1499 or SO_1496. MetaNetX MNXR100054.
- H2O + UDP-N-acetylglucosamine => 2 H+ + UMP + N-Acetyl-D-glucosamine1-phosphate in the cytosol. UDP-N-acetyl-D-glucosamine pyrophosphohydrolase (periplasm) (EC 3.6.1.45), encoded by SO_2001. MetaNetX MNXR105020.
- H2O + UDP-galactose => 2 H+ + UMP + D-Galactose 1-phosphate in the cytosol. UDPgalactose pyrophosphohydrolase (EC 3.6.1.45), encoded by SO_2001. MetaNetX MNXR105060.
- H2O + Glycerol 2-phosphate => Phosphate + Glycerol in the cytosol. Glycerol-2-phosphate phosphohydrolase (EC 3.1.3.19), no gene assigned. Rhea 13108; KEGG R01043; MetaNetX MNXR99852.
- D-mannose-6-phosphate <=> D-fructose-6-phosphate in the cytosol. D mannose 6 phosphate aldose ketose isomerase (EC 5.3.1.8), no gene assigned. KEGG R00772.

Genes: SO_3152, SO_1961, SO_3547, SO_2643, SO_0830, SO_2281, SO_0806, SO_1493, SO_1494, SO_1499, SO_1496, SO_2001